Vitamin B6 metabolism - Acinetobacter baumannii AbH12O-A2
KEGG pathway abk00750
Organism: Acinetobacter baumannii AbH12O-A2 (Prokaryotes > Bacteria > other Gammaproteobacteria > Acinetobacter)
Derived from the reference map by orthology, which does not show that the pathway is active here.
Class: Metabolism > Metabolism of cofactors and vitamins

Pyridoxal phosphate biosynthesis, erythrose-4P => pyridoxal-P (module M00124, partly present)
Step 1: D-Erythrose 4-phosphate <=> 4-Phospho-D-erythronate. Reaction R01825. No gene is listed for this step.
Step 2: 4-Phospho-D-erythronate <=> 2-Oxo-3-hydroxy-4-phosphobutanoate. 4-Phospho-D-erythronate + NAD+ <=> 2-Oxo-3-hydroxy-4-phosphobutanoate + NADH + H+ (R04210, EC 1.1.1.290). Catalysed by erythronate-4-phosphate dehydrogenase: LX00_14145.
Step 3: 2-Oxo-3-hydroxy-4-phosphobutanoate <=> O-Phospho-4-hydroxy-L-threonine. O-Phospho-4-hydroxy-L-threonine + 2-Oxoglutarate <=> 2-Oxo-3-hydroxy-4-phosphobutanoate + L-Glutamate (R05085, EC 2.6.1.52). Catalysed by phosphoserine aminotransferase: LX00_14040.
Step 4: O-Phospho-4-hydroxy-L-threonine => 2-Amino-3-oxo-4-phosphonooxybutyrate. O-Phospho-4-hydroxy-L-threonine + NAD+ <=> 2-Amino-3-oxo-4-phosphonooxybutyrate + NADH + H+ (R05681, EC 1.1.1.262). Catalysed by 4-hydroxythreonine-4-phosphate dehydrogenase: LX00_16095.
Step 5: 2-Amino-3-oxo-4-phosphonooxybutyrate => 3-Amino-2-oxopropyl phosphate. 2-Amino-3-oxo-4-phosphonooxybutyrate <=> 3-Amino-2-oxopropyl phosphate + CO2 (R07406, EC 1.1.1.262). Catalysed by 4-hydroxythreonine-4-phosphate dehydrogenase: LX00_16095.
Step 6: 3-Amino-2-oxopropyl phosphate => Pyridoxine phosphate. 3-Amino-2-oxopropyl phosphate + 1-Deoxy-D-xylulose 5-phosphate <=> Pyridoxine phosphate + Orthophosphate + 2 H2O (R05838, EC 2.6.99.2). Catalysed by pyridoxine 5-phosphate synthase: LX00_13705.
Step 7: Pyridoxine phosphate => Pyridoxal phosphate. Pyridoxine phosphate + Oxygen <=> Hydrogen peroxide + Pyridoxal phosphate (R00278, EC 1.4.3.5). Catalysed by pyridoxamine 5'-phosphate oxidase: LX00_17940.

Further reactions
* O-Phospho-4-hydroxy-L-threonine => 4-Hydroxy-L-threonine. O-Phospho-4-hydroxy-L-threonine + H2O <=> 4-Hydroxy-L-threonine + Orthophosphate (R05086, EC 4.2.3.1). Catalysed by threonine synthase: LX00_01285.
* Pyridoxine <=> Pyridoxal. Pyridoxine + Oxygen <=> Pyridoxal + Hydrogen peroxide (R01711, EC 1.4.3.5). Catalysed by pyridoxamine 5'-phosphate oxidase: LX00_17940.
* Pyridoxamine phosphate => Pyridoxal phosphate. Pyridoxamine phosphate + H2O + Oxygen <=> Pyridoxal phosphate + Ammonia + Hydrogen peroxide (R00277, EC 1.4.3.5). Catalysed by pyridoxamine 5'-phosphate oxidase: LX00_17940.
* Pyridoxamine <=> Pyridoxal. Pyridoxamine + H2O + Oxygen <=> Pyridoxal + Ammonia + Hydrogen peroxide (R01710, EC 1.4.3.5). Catalysed by pyridoxamine 5'-phosphate oxidase: LX00_17940.
